Galactose metabolism in Campylobacter jejuni subsp jejuni 1997 7
Subsystem of AGORA2 Campylobacter jejuni subsp jejuni 1997 7, a genome-scale metabolic model of Campylobacter jejuni subsp jejuni 1997 7, version 2.01. It holds 3 reactions and 9 genes.

- 2-Dehydro-3-deoxy-D-galactonate 6-phosphate ⇌ Glyceraldehyde 3-phosphate + Pyruvate in the cytosol. 2-dehydro-3-deoxy-6-phosphogalactonate aldolase (EC 4.1.2.21), encoded by CJE21_RS05020 or WP_002869425.1 or WP_002854273.1 or WP_002779270.1.
- D-Glucose 1-phosphate + H+ + UTP ⇌ Diphosphate + UDPglucose in the cytosol. UTP-Glucose-1-Phosphate Uridylyltransferase (EC 2.7.7.9), encoded by WP_002851421.1 or CJE21_RS01260.
- UDPglucose ⇌ UDP-D-galactose(2-) in the cytosol. UDPglucose 4-Epimerase (EC 5.1.3.2), encoded by WP_002893768.1 or CJE21_RS07400 or CJE21_RS00170.

Genes: CJE21_RS05020, WP_002869425.1, WP_002854273.1, WP_002779270.1, WP_002851421.1, CJE21_RS01260, WP_002893768.1, CJE21_RS07400, CJE21_RS00170